One subsystem of Pseudomonas_aeruginosa_S86968_SEED_model (liaochen1988/Source_code_for_Pseudomonas_Metabolomics_Paper), a genome-scale metabolic model of Pseudomonas aeruginosa: 9 reactions and 21 genes.
The model file names no subsystems; reactions are grouped by the subsystem or pathway that their identifiers have in BiGG, VMH, KEGG or MetaCyc, so a group may be only a fragment of its pathway.

1. 2-phenylacetamide amidohydrolase, EC 3.5.1.4
   H2O + H+ + 2-Phenylacetamide <-> NH3 + PACT  (cytosol_0)
   Genes: fig|287.6631.peg.1753 or fig|287.6631.peg.1468 or fig|287.6631.peg.1256

2. Phenylacetaldehyde:NAD+ oxidoreductase, EC 1.2.1.39, 1.2.1.5
   H2O + NAD + alpha-Tolualdehyde <-> NADH + H+ + PACT  (cytosol_0)
   Genes: fig|287.6631.peg.968

3. acetaldehyde:NAD+ oxidoreductase (CoA-acetylating), EC 1.2.1.10
   NAD + CoA + Acetaldehyde <-> NADH + Acetyl-CoA + H+  (cytosol_0)
   Genes: fig|287.6631.peg.3357

4. L Phenylalanine tetrahydrobiopterin oxygen oxidoreductase 4 hydroxylating, EC 1.14.16.1
   O2 + L-Phenylalanine + Tetrahydrobiopterin -> H2O + L-Tyrosine + Dihydrobiopterin  (cytosol_0)
   Genes: fig|287.6631.peg.4714

5. L phenylalanine carboxy lyase phenylethylamine forming, EC 4.1.1.28, 4.1.1.53
   L-Phenylalanine + H+ -> CO2 + Phenethylamine  (cytosol_0)
   Genes: fig|287.6631.peg.1378

6. (S)-3-hydroxyacyl-CoA:NAD+ oxidoreductase, EC 1.1.1.157, 1.1.1.35
   NAD + 4 H+ + (3S)-3-Hydroxyadipyl-CoA <-> NADH + 3-Oxoadipyl-CoA  (cytosol_0)
   Genes: (unknown gene and (fig|287.6631.peg.2774 or fig|287.6631.peg.2128 or fig|287.6631.peg.3640 or fig|287.6631.peg.3753 or fig|287.6631.peg.6126)) or (fig|287.6631.peg.6126 or fig|287.6631.peg.3753 or fig|287.6631.peg.3640 or fig|287.6631.peg.2128 or fig|287.6631.peg.2774)

7. L phenylalanine ammonia lyase trans cinnamate forming, EC 4.3.1.24, 4.3.1.25, 4.3.1.5
   L-Phenylalanine <-> NH3 + (E)-Cinnamate  (cytosol_0)
   Genes: fig|287.6631.peg.6019 or fig|287.6631.peg.6024

8. L-Phenylalanine:2-oxoglutarate aminotransferase, EC 2.6.1.1, 2.6.1.5, 2.6.1.57
   2-Oxoglutarate + L-Phenylalanine <-> L-Glutamate + Phenylpyruvate  (cytosol_0)
   Genes: fig|287.6631.peg.1989 or (fig|287.6631.peg.5200 and fig|287.6631.peg.1969) or fig|287.6631.peg.2798 or (fig|287.6631.peg.1989 or fig|287.6631.peg.4716)

9. Phenylpyruvate:oxygen oxidoreductase (hydroxylating,decarboxylating), EC 1.13.11.27
   O2 + Phenylpyruvate -> CO2 + 2-Hydroxyphenylacetate  (cytosol_0)
   Genes: (fig|287.6631.peg.263 or fig|287.6631.peg.4721) or (fig|287.6631.peg.263 or fig|287.6631.peg.4721)

Genes: fig|287.6631.peg.1753, fig|287.6631.peg.1468, fig|287.6631.peg.1256, fig|287.6631.peg.3357, fig|287.6631.peg.263, fig|287.6631.peg.4721, fig|287.6631.peg.4714, fig|287.6631.peg.1378, fig|287.6631.peg.2774, fig|287.6631.peg.2128, fig|287.6631.peg.3640, fig|287.6631.peg.3753, fig|287.6631.peg.6126, fig|287.6631.peg.968, fig|287.6631.peg.6019, fig|287.6631.peg.6024, fig|287.6631.peg.1989, fig|287.6631.peg.5200, fig|287.6631.peg.1969, fig|287.6631.peg.2798, fig|287.6631.peg.4716

Subsystem: Phenylalanine metabolism